# Arginine and proline metabolism - Listeria monocytogenes WSLC1001 (serotype 1/2a)
KEGG pathway lmow00330
Organism: Listeria monocytogenes WSLC1001 (serotype 1/2a) (Prokaryotes > Bacteria > Bacilli > Listeria)
The steps and any description are KEGG's general ones. This genome's genes are matched to them by orthology.
Class: Metabolism > Amino acid metabolism

Proline biosynthesis, glutamate => proline (module M00015, complete in this genome)
1) L-Glutamate => L-Glutamyl 5-phosphate. ATP + L-Glutamate <=> ADP + L-Glutamyl 5-phosphate (R00239, EC 2.7.2.11). Catalysed by glutamate 5-kinase: AX10_00375.
2) L-Glutamyl 5-phosphate => L-Glutamate 5-semialdehyde. L-Glutamate 5-semialdehyde + Orthophosphate + NADP+ <=> L-Glutamyl 5-phosphate + NADPH + H+ (R03313, EC 1.2.1.41). Catalysed by glutamate-5-semialdehyde dehydrogenase: proA (AX10_00370).
3) L-Glutamate 5-semialdehyde <=> (S)-1-Pyrroline-5-carboxylate. L-Glutamate 5-semialdehyde <=> (S)-1-Pyrroline-5-carboxylate + H2O (R03314). Non-enzymatic.
4) (S)-1-Pyrroline-5-carboxylate <=> L-Proline. L-Proline + NADP+ <=> (S)-1-Pyrroline-5-carboxylate + NADPH + H+ (R01251, EC 1.5.1.2). Catalysed by pyrroline-5-carboxylate reductase: AX10_10545, AX10_01015.

Further reactions
  (S)-1-Pyrroline-5-carboxylate <=> L-Proline. L-Proline + NAD+ <=> (S)-1-Pyrroline-5-carboxylate + NADH + H+ (R01248, EC 1.5.1.2). Catalysed by pyrroline-5-carboxylate reductase: AX10_10545, AX10_01015.
  4-Guanidinobutanamide => 4-Guanidinobutanoate. 4-Guanidinobutanamide + H2O <=> 4-Guanidinobutanoate + Ammonia (R03180, EC 3.5.1.4). Catalysed by amidase: AX10_07160, AX10_12775.
  Agmatine => N-Carbamoylputrescine. Agmatine + H2O <=> N-Carbamoylputrescine + Ammonia (R01416, EC 3.5.3.12). Catalysed by agmatine deiminase: AX10_08665, AX10_08675.
  Putrescine => N-Acetylputrescine. Acetyl-CoA + Putrescine <=> CoA + N-Acetylputrescine (R01154, EC 2.3.1.57). Catalysed by diamine N-acetyltransferase: AX10_08515, AX10_06065.
  Creatinine <=> Creatine. Creatinine + H2O <=> Creatine (R01884, EC 3.5.2.10). Catalysed by creatinine amidohydrolase: AX10_07380, AX10_04080.
  L-1-Pyrroline-3-hydroxy-5-carboxylate => Hydroxyproline. Hydroxyproline + NAD+ <=> L-1-Pyrroline-3-hydroxy-5-carboxylate + NADH + H+ (R03291, EC 1.5.1.2). Catalysed by pyrroline-5-carboxylate reductase: AX10_10545, AX10_01015.
  L-1-Pyrroline-3-hydroxy-5-carboxylate => Hydroxyproline. Hydroxyproline + NADP+ <=> L-1-Pyrroline-3-hydroxy-5-carboxylate + NADPH + H+ (R03293, EC 1.5.1.2). Catalysed by pyrroline-5-carboxylate reductase: AX10_10545, AX10_01015.
  L-erythro-4-Hydroxyglutamate => (4R)-4-Hydroxy-2-oxoglutarate. L-erythro-4-Hydroxyglutamate + 2-Oxoglutarate <=> (4R)-4-Hydroxy-2-oxoglutarate + L-Glutamate (R05052, EC 2.6.1.1). Catalysed by aspartate aminotransferase: AX10_03725.
  L-erythro-4-Hydroxyglutamate => (4R)-4-Hydroxy-2-oxoglutarate. D-Aspartate + (4R)-4-Hydroxy-2-oxoglutarate <=> Oxaloacetate + L-erythro-4-Hydroxyglutamate (R05053, EC 2.6.1.21). Catalysed by D-alanine transaminase: AX10_02185.

Modules complete in this genome
  Proline biosynthesis, glutamate => proline (M00015)
